PSTv5 (gregmedlock/psy_recon): Folate biosynthesis
Organism: an organism or community that the file does not name
4 reactions and 4 genes.
The model file names no subsystems; reactions are grouped by the subsystem or pathway that their identifiers have in BiGG, VMH, KEGG or MetaCyc, so a group may be only a fragment of its pathway.

- L-Glutamine + Chorismate ⇌ ADC + L-Glutamate in the cytosol. chorismate:L-glutamine aminotransferase (EC 2.6.1.85), encoded by PSPTO_2282.
- Dihydropteroate + ATP + L-Glutamate → Dihydrofolate + ADP + Phosphate + H+ in the cytosol. 7,8-dihydropteroate:L-glutamate ligase (ADP-forming) (EC 6.3.2.12, 6.3.2.17), encoded by PSPTO_3814.
- ADC → ABEE + Pyruvate + H+ in the cytosol. 4-amino-4-deoxychorismate pyruvate-lyase (EC 4.1.3.38), encoded by PSPTO_3829.
- Dihydroneopterin ⇌ Glycolaldehyde + 6-hydroxymethyl dihydropterin in the cytosol. 2-amino-4-hydroxy-6-(D-erythro-1,2,3-trihydroxypropyl)-7,8-dihydropteridine glycolaldehyde-lyase (EC 4.1.2.25), encoded by PSPTO_0542.